One subsystem of AGORA2 Escherichia coli P0302308 12, a genome-scale metabolic model of Escherichia coli P0302308 12, version 2.01: 24 reactions and 39 genes.

1. acetaldehyde dehydrogenase (acetylating), EC 1.2.1.10
   Acetaldehyde + CoA + NAD+ <-> Acetyl-CoA + H+ + NADH  (cytosol)
   Genes: ECP030230812_RS11615 or ECP030230812_RS17495

2. Acetyl-CoA:carbon-dioxide ligase (ADP-forming), EC 6.4.1.2
   Acetyl-CoA + Carboxybiotin-carboxyl-carrier protein -> Holocarboxylase (biotin covalent bound to Lys residue of apoC) + Malonyl-CoA  (cytosol)
   Genes: ECP030230812_RS23130 and ECP030230812_RS12540

3. Pyruvate-flavodoxin oxidoreductase (EC 1.2.7.-), EC 1.2.7.1
   Acetyl-CoA + CO2 + Reduced ferredoxin <-> CoA + Oxidized ferredoxin + H+ + Pyruvate  (cytosol)
   Genes: ECP030230812_RS16955

4. D-Lactate Dehydrogenase, EC 1.1.1.28
   D-lactate + NAD+ <-> H+ + NADH + Pyruvate  (cytosol)
   Genes: ECP030230812_RS13390 or ECP030230812_RS16940

5. pyruvate formate lyase, EC 2.3.1.54
   CoA + Pyruvate -> Acetyl-CoA + Formate  (cytosol)
   Genes: (ECP030230812_RS08065 or ECP030230812_RS03830 or ECP030230812_RS19170 or ECP030230812_RS19620) or (ECP030230812_RS19615 or ECP030230812_RS19175 or ECP030230812_RS03825)

6. phosphotransacetylase, EC 2.3.1.8
   Acetyl-CoA + phosphate <-> Acetyl phosphate + CoA  (cytosol)
   Genes: ECP030230812_RS12635

7. acetate kinase, EC 2.7.2.1
   Acetate + ATP <-> Acetyl phosphate + ADP  (cytosol)
   Genes: ECP030230812_RS08060 or ECP030230812_RS12640

8. acylphosphatase (2), EC 3.6.1.7
   Acetyl phosphate + H2O -> Acetate + H+ + phosphate  (cytosol)
   Genes: ECP030230812_RS18735

9. Formate-hydrogen lyase, EC 1.2.1.2, 1.12.1.2
   Formate + H+ -> CO2 + Hydrogen  (cytosol)

10. pyruvate oxidase, EC 1.2.2.2
   H2O + Pyruvate + Ubiquinone-8 -> Acetate + CO2 + Ubiquinol-8  (cytosol)
   Genes: ECP030230812_RS19325

11. 2-Oxogluterate synthase, EC 1.2.4.2, 1.8.1.4, 2.3.1.61
   CO2 + NADH + Succinyl-CoA -> 2-Oxoglutarate + CoA + NAD+  (cytosol)
   Genes: ECP030230812_RS20150 or ECP030230812_RS20145

12. alcohol dehydrogenase (glycerol), EC 1.1.1.1
   D-Glyceraldehyde + H+ + NADH <-> Glycerol + NAD+  (cytosol)
   Genes: ECP030230812_RS22075 or ECP030230812_RS28710 or ECP030230812_RS05805 or ECP030230812_RS02280 or ECP030230812_RS29755 or ECP030230812_RS06255 or ECP030230812_RS17495 or ECP030230812_RS04220

13. Lactaldehyde Dehydrogenase, EC 1.2.1.22
   H2O + (S)-lactaldehyde + NAD+ -> 2 H+ + L-lactate + NADH  (cytosol)
   Genes: ECP030230812_RS05810 or ECP030230812_RS16790

14. L-Lactate dehydrogenase, irreversible
   2 Ferricytochrome c + L-lactate -> 2 Ferrocytochrome C + 2 H+ + Pyruvate  (cytosol)
   Genes: ECP030230812_RS05715

15. L-Lactate dehydrogenase (ubiquinone), EC 1.1.2.3
   L-lactate + Ubiquinone-8 -> Pyruvate + Ubiquinol-8  (cytosol)
   Genes: ECP030230812_RS05715

16. L-Lactate dehydrogenase (menaquinone), EC 1.1.2.3
   L-lactate + Menaquinone 8 -> Menaquinol 8 + Pyruvate  (cytosol)
   Genes: ECP030230812_RS05715

17. Malic Enzyme (NADP), EC 1.1.1.40
   L-malate + NADP+ -> CO2 + NADPH + Pyruvate  (cytosol)
   Genes: ECP030230812_RS11575

18. phosphoenolpyruvate carboxylase, reversible, EC 4.1.1.31
   H+ + Oxaloacetate + phosphate <-> CO2 + H2O + Phosphoenolpyruvate  (cytosol)
   Genes: ECP030230812_RS03805

19. Dihydroxyacetone phosphotransferase, EC 2.7.1.121
   glycerone + Phosphoenolpyruvate -> Dihydroxyacetone phosphate + Pyruvate  (cytosol)
   Genes: ECP030230812_RS17705 or ECP030230812_RS17705 or ECP030230812_RS17705 or ECP030230812_RS17700 or ECP030230812_RS17705 or ECP030230812_RS17695

20. Methylglyoxal Synthase, EC 4.2.3.3
   Dihydroxyacetone phosphate -> methylglyoxal + phosphate  (cytosol)
   Genes: ECP030230812_RS18765

21. Lactoylglutathione Lyase, EC 4.4.1.5
   Reduced glutathione + methylglyoxal -> (R)-S-lactoylglutathionate(1-)  (cytosol)
   Genes: ECP030230812_RS15755

22. Hydroxyacylglutathione Hydrolase, EC 3.1.2.6
   H2O + (R)-S-lactoylglutathionate(1-) -> Reduced glutathione + H+ + D-lactate  (cytosol)
   Genes: ECP030230812_RS23010

23. D-Lactate dehydrogenase irreversible, EC 1.1.2.4, 1.1.2.5
   2 Ferricytochrome c + D-lactate -> 2 Ferrocytochrome C + 2 H+ + Pyruvate  (cytosol)
   Genes: ECP030230812_RS16940 or ECP030230812_RS13390

24. D-lactate dehydrogenase, EC 1.1.2.4
   D-lactate + Ubiquinone-8 -> Pyruvate + Ubiquinol-8  (cytosol)
   Genes: ECP030230812_RS16940 or ECP030230812_RS13390

Subsystem: Pyruvate metabolism